Nitrogen cycle - Neobacillus novalis
KEGG pathway nnv01310
Organism: Neobacillus novalis (Prokaryotes > Bacteria > Bacilli > Neobacillus)
Derived from the reference map by orthology, which does not show that the pathway is active here.
Class: Pathway map

[Dissimilatory nitrate reduction, nitrate => ammonia (module M00530, complete in this genome)]
1. Nitrate => Nitrite. Nitrite + Acceptor + H2O <=> Nitrate + Reduced acceptor (R00798, EC 1.7.99.-). Catalysed by nitrate reductase / nitrite oxidoreductase, alpha subunit: QNH39_14340; nitrate reductase / nitrite oxidoreductase, beta subunit: narH (QNH39_14335); assimilatory nitrate reductase catalytic subunit: QNH39_06005; nitrate reductase gamma subunit: narI (QNH39_14325). Alternatively: Nitrate + Hydroquinone <=> Nitrite + Quinone + H2O (R09497, EC 1.7.5.1). Catalysed by nitrate reductase / nitrite oxidoreductase, alpha subunit: QNH39_14340; nitrate reductase / nitrite oxidoreductase, beta subunit: narH; nitrate reductase gamma subunit: narI.
2. Nitrite => Ammonia. Ammonia + 3 NAD+ + 2 H2O <=> Nitrite + 3 NADH + 3 H+ (R00787, EC 1.7.1.4). Catalysed by nitrite reductase [NAD(P)H] small subunit: nirD (QNH39_02445); nitrite reductase [NAD(P)H] large subunit: nirB (QNH39_02440). Alternatively: Ammonia + 2 H2O + 6 Ferricytochrome c <=> Nitrite + 6 Ferrocytochrome c + 6 H+ (R05712, EC 1.7.2.2). Catalysed by nitrite reductase (cytochrome c-552): QNH39_20735; cytochrome c nitrite reductase small subunit: QNH39_20740.

[Denitrification, nitrate => nitrogen (module M00529, partly present)]
1. Nitrate => Nitrite. Reaction R00798 (QNH39_14340, narH, QNH39_06005, narI), as in step 1 of module M00530.
2. Nitrite => Nitric oxide. Nitric oxide + H2O + Ferricytochrome c <=> Nitrite + Ferrocytochrome c + H+ (R00783, EC 1.7.2.1). Catalysed by nitrite reductase (NO-forming): QNH39_23345. Alternatively: Nitric oxide + H2O + Oxidized azurin <=> Nitrite + Reduced azurin + H+ (R00785, EC 1.7.2.1). Catalysed by nitrite reductase (NO-forming): QNH39_23345.
3. Nitric oxide => Nitrous oxide. Reaction R00294. No gene is listed for this step.
4. Nitrous oxide => Nitrogen. Nitrogen + 2 Ferricytochrome c + H2O <=> Nitrous oxide + 2 Ferrocytochrome c + 2 H+ (R02804, EC 1.7.2.4). Catalysed by nitrous-oxide reductase: nosZ (QNH39_27400).

[Modules complete in this genome]
- Assimilatory nitrate reduction, nitrate => ammonia (M00531)
- Dissimilatory nitrate reduction, nitrate => ammonia (M00530)
